A KEGG organism pathway
Organism: Rhodococcus sp. SGAir0479 (Prokaryotes > Bacteria > Actinomycetota > Rhodococcus)
The steps and any description are KEGG's general ones. This genome's genes are matched to them by orthology.
Only part of this genome's gene assignments is listed here.

## Reaction sequence 1 (genes listed for only part of it)
1) Pyruvate => (S)-2-Acetolactate. (S)-2-Acetolactate + CO2 <=> 2 Pyruvate (R00226, EC 2.2.1.6). Catalysed by acetolactate synthase I/III small subunit: ilvN (E7742_11830).
2) (S)-2-Acetolactate <=> 3-Hydroxy-3-methyl-2-oxobutanoic acid (R05071, EC 1.1.1.86). Catalysed by ketol-acid reductoisomerase: ilvC (E7742_11825).
3) 3-Hydroxy-3-methyl-2-oxobutanoic acid => (R)-2,3-Dihydroxy-3-methylbutanoate. (R)-2,3-Dihydroxy-3-methylbutanoate + NADP+ <=> 3-Hydroxy-3-methyl-2-oxobutanoic acid + NADPH + H+ (R04440, EC 1.1.1.86). Catalysed by ketol-acid reductoisomerase: ilvC.
* Alternative to steps 2-3: (S)-2-Acetolactate => (R)-2,3-Dihydroxy-3-methylbutanoate. (R)-2,3-Dihydroxy-3-methylbutanoate + NADP+ <=> (S)-2-Acetolactate + NADPH + H+ (R04439, EC 1.1.1.86). Catalysed by ketol-acid reductoisomerase: ilvC.
4) (R)-2,3-Dihydroxy-3-methylbutanoate => 3-Methyl-2-oxobutanoic acid. (R)-2,3-Dihydroxy-3-methylbutanoate <=> 3-Methyl-2-oxobutanoic acid + H2O (R04441, EC 4.2.1.9). Catalysed by dihydroxy-acid dehydratase: ilvD (E7742_11845), ilvD (E7742_17005).
5) 3-Methyl-2-oxobutanoic acid <=> L-Valine. Reaction R01214.
6) New starting compound: 2-Oxobutanoate => (S)-2-Aceto-2-hydroxybutanoate. Pyruvate + 2-Oxobutanoate <=> (S)-2-Aceto-2-hydroxybutanoate + CO2 (R08648, EC 2.2.1.6). Catalysed by acetolactate synthase I/III small subunit: ilvN.
7) (S)-2-Aceto-2-hydroxybutanoate <=> (R)-3-Hydroxy-3-methyl-2-oxopentanoate (R05069, EC 1.1.1.86). Catalysed by ketol-acid reductoisomerase: ilvC.
8) (R)-3-Hydroxy-3-methyl-2-oxopentanoate => (R)-2,3-Dihydroxy-3-methylpentanoate. (R)-2,3-Dihydroxy-3-methylpentanoate + NADP+ <=> (R)-3-Hydroxy-3-methyl-2-oxopentanoate + NADPH + H+ (R05068, EC 1.1.1.86). Catalysed by ketol-acid reductoisomerase: ilvC.
9) (R)-2,3-Dihydroxy-3-methylpentanoate => (S)-3-Methyl-2-oxopentanoic acid. (R)-2,3-Dihydroxy-3-methylpentanoate <=> (S)-3-Methyl-2-oxopentanoic acid + H2O (R05070, EC 4.2.1.9). Catalysed by dihydroxy-acid dehydratase: ilvD.
10) (S)-3-Methyl-2-oxopentanoic acid <=> L-Isoleucine. Reaction R02199.

## Reaction sequence 2 (genes listed for only part of it)
1) 3-Methyl-2-oxobutanoic acid + Acetyl-CoA => alpha-Isopropylmalate. Reaction R01213.
2) alpha-Isopropylmalate => (2R,3S)-3-Isopropylmalate. alpha-Isopropylmalate <=> 2-Isopropylmaleate + H2O (R03968, EC 4.2.1.33). Catalysed by 3-isopropylmalate/(R)-2-methylmalate dehydratase large subunit: leuC (E7742_11770); 3-isopropylmalate/(R)-2-methylmalate dehydratase small subunit: leuD (E7742_11765). Then: (2R,3S)-3-Isopropylmalate <=> 2-Isopropylmaleate + H2O (R04001, EC 4.2.1.33). Catalysed by 3-isopropylmalate/(R)-2-methylmalate dehydratase large subunit: leuC; 3-isopropylmalate/(R)-2-methylmalate dehydratase small subunit: leuD.
3) (2R,3S)-3-Isopropylmalate => 4-Methyl-2-oxopentanoate. (2R,3S)-3-Isopropylmalate + NAD+ <=> (2S)-2-Isopropyl-3-oxosuccinate + NADH + H+ (R04426, EC 1.1.1.85). Catalysed by 3-isopropylmalate dehydrogenase: E7742_11815. Then: 4-Methyl-2-oxopentanoate + CO2 <=> (2S)-2-Isopropyl-3-oxosuccinate (R01652). Non-enzymatic.

## Reaction sequence 3 (genes listed for only part of it)
1) Pyruvate => (R)-2-Methylmalate. Reaction R07399.
2) (R)-2-Methylmalate => 2-Methylmaleate. (R)-2-Methylmalate <=> 2-Methylmaleate + H2O (R03896, EC 4.2.1.35). Catalysed by 3-isopropylmalate/(R)-2-methylmalate dehydratase large subunit: leuC; 3-isopropylmalate/(R)-2-methylmalate dehydratase small subunit: leuD.
3) 2-Methylmaleate => D-erythro-3-Methylmalate. 2-Methylmaleate + H2O <=> D-erythro-3-Methylmalate (R03898, EC 4.2.1.35). Catalysed by 3-isopropylmalate/(R)-2-methylmalate dehydratase large subunit: leuC; 3-isopropylmalate/(R)-2-methylmalate dehydratase small subunit: leuD.
4) D-erythro-3-Methylmalate => 2-Oxobutanoate. 2-Oxobutanoate + CO2 + NADH + H+ <=> D-erythro-3-Methylmalate + NAD+ (R00994, EC 1.1.1.85). Catalysed by 3-isopropylmalate dehydrogenase: E7742_11815.

## Further reactions
* N-Acetyl-L-glutamate => N-Acetyl-L-glutamate 5-phosphate. ATP + N-Acetyl-L-glutamate <=> ADP + N-Acetyl-L-glutamate 5-phosphate (R02649, EC 2.7.2.8). Catalysed by acetylglutamate kinase: argB (E7742_08500).
* Oxaloacetate + Acetyl-CoA => Citrate. Citrate + CoA <=> Acetyl-CoA + H2O + Oxaloacetate (R00351, EC 2.3.3.5). Catalysed by 2-methylcitrate synthase: E7742_00630.
* L-Aspartate 4-semialdehyde => L-2,4-Diaminobutanoate. L-Glutamate + L-Aspartate 4-semialdehyde <=> 2-Oxoglutarate + L-2,4-Diaminobutanoate (R06977, EC 2.6.1.76). Catalysed by diaminobutyrate-2-oxoglutarate transaminase: ectB (E7742_10740).
* 2-Oxoglutarate => Succinyl-CoA. 2-Oxoglutarate + CoA + NAD+ <=> Succinyl-CoA + CO2 + NADH + H+ (R08549, EC 1.2.1.105). Catalysed by dihydrolipoyl dehydrogenase: lpdA (E7742_15030).
* 2-Oxoadipate => Glutaryl-CoA. 2-Oxoadipate + CoA + NAD+ <=> Glutaryl-CoA + CO2 + NADH + H+ (R01933, EC 1.2.1.-). Catalysed by dihydrolipoyl dehydrogenase: lpdA.
* Pyruvate => Acetyl-CoA. Pyruvate + CoA + NAD+ <=> Acetyl-CoA + CO2 + NADH + H+ (R00209, EC 1.2.1.104). Catalysed by pyruvate dehydrogenase E1 component: aceE (E7742_10325); dihydrolipoyl dehydrogenase: lpdA; pyruvate dehydrogenase E2 component (dihydrolipoyllysine-residue acetyltransferase): sucB (E7742_10100).
* 3-Methyl-2-oxobutanoic acid => 2-Methylpropanoyl-CoA. 3-Methyl-2-oxobutanoic acid + CoA + NAD+ <=> 2-Methylpropanoyl-CoA + CO2 + NADH + H+ (R01210, EC 1.2.1.25). Catalysed by 2-oxoisovalerate dehydrogenase E1 component subunit alpha: pdhA (E7742_04315); 2-oxoisovalerate dehydrogenase E1 component subunit beta: E7742_04310; dihydrolipoyl dehydrogenase: lpdA.
* (S)-3-Methyl-2-oxopentanoic acid => (S)-2-Methylbutanoyl-CoA. (S)-3-Methyl-2-oxopentanoic acid + CoA + NAD+ <=> (S)-2-Methylbutanoyl-CoA + CO2 + NADH + H+ (R03171, EC 1.2.1.25). Catalysed by 2-oxoisovalerate dehydrogenase E1 component subunit alpha: pdhA; 2-oxoisovalerate dehydrogenase E1 component subunit beta: E7742_04310; dihydrolipoyl dehydrogenase: lpdA.
* alpha-Isopropylmalate => (2R,3S)-3-Isopropylmalate. (2R,3S)-3-Isopropylmalate <=> alpha-Isopropylmalate (R10170, EC 4.2.1.33). Catalysed by 3-isopropylmalate/(R)-2-methylmalate dehydratase large subunit: leuC; 3-isopropylmalate/(R)-2-methylmalate dehydratase small subunit: leuD.
* (2R,3S)-3-Isopropylmalate => 4-Methyl-2-oxopentanoate. (2R,3S)-3-Isopropylmalate + NAD+ <=> 4-Methyl-2-oxopentanoate + CO2 + NADH + H+ (R10052, EC 1.1.1.85). Catalysed by 3-isopropylmalate dehydrogenase: E7742_11815.
* 4-Methyl-2-oxopentanoate => 3-Methylbutanoyl-CoA. 4-Methyl-2-oxopentanoate + CoA + NAD+ <=> 3-Methylbutanoyl-CoA + CO2 + NADH + H+ (R01651, EC 1.2.1.25). Catalysed by 2-oxoisovalerate dehydrogenase E1 component subunit alpha: pdhA; 2-oxoisovalerate dehydrogenase E1 component subunit beta: E7742_04310; dihydrolipoyl dehydrogenase: lpdA.
* 2-(2'-Methylthio)ethylmalic acid <=> 3-(2'-Methylthio)ethylmalic acid (R08620, EC 4.2.1.170). Catalysed by 3-isopropylmalate/(R)-2-methylmalate dehydratase large subunit: leuC.
* 2-(3'-Methylthio)propylmalic acid <=> 3-(3'-Methylthio)propylmalic acid (R08624, EC 4.2.1.170). Catalysed by 3-isopropylmalate/(R)-2-methylmalate dehydratase large subunit: leuC.
* 2-(4'-Methylthio)butylmalic acid <=> 3-(4'-Methylthio)butylmalic acid (R08628, EC 4.2.1.170). Catalysed by 3-isopropylmalate/(R)-2-methylmalate dehydratase large subunit: leuC.
* 2-(5'-Methylthio)pentylmalic acid <=> 3-(5'-Methylthio)pentylmalic acid (R08634, EC 4.2.1.170). Catalysed by 3-isopropylmalate/(R)-2-methylmalate dehydratase large subunit: leuC.
* 2-(6'-Methylthio)hexylmalic acid <=> 3-(6'-Methylthio)hexylmalic acid (R08641, EC 4.2.1.170). Catalysed by 3-isopropylmalate/(R)-2-methylmalate dehydratase large subunit: leuC.
* 2-(7'-Methylthio)heptylmalic acid <=> 3-(7'-Methylthio)heptylmalic acid (R08645, EC 4.2.1.170). Catalysed by 3-isopropylmalate/(R)-2-methylmalate dehydratase large subunit: leuC.

This pathway is 2-Oxocarboxylic acid metabolism - Rhodococcus sp. SGAir0479.
KEGG pathway rhsq01210
Class: Pathway map

## Modules complete in this genome
* Valine/isoleucine biosynthesis, pyruvate => valine / 2-oxobutanoate => isoleucine (M00019)
* Ectoine biosynthesis, aspartate => ectoine (M00033)
* Citrate cycle, first carbon oxidation, oxaloacetate => 2-oxoglutarate (M00010)
* Citrate cycle, second carbon oxidation, 2-oxoglutarate => oxaloacetate (M00011)
* Leucine biosynthesis, 2-oxoisovalerate => 2-oxoisocaproate (M00432)
* Pyruvate oxidation, pyruvate => acetyl-CoA (M00307)
